AGORA2 Escherichia coli PA31: Glutathione metabolism
Organism: Escherichia coli PA31
8 reactions and 14 genes.

1. (5-Glutamyl)-peptide:amino-acid 5-glutamyltransferase, EC 2.3.2.2
   L-3-Cyanoalanine + L-glutamate + H+ <-> gamma-Glutamyl-beta-cyanoalanine + H2O  (cytosol)
   Genes: ECPA31_RS05095

2. (5-Glutamyl)-peptide:amino-acid 5-glutamyltransferase, EC 2.3.2.2
   L-3-Cyanoalanine + L-glutamate + 2 H+ -> gamma-Glutamyl-3-aminopropiononitrile + CO2 + H2O  (cytosol)
   Genes: ECPA31_RS05095

3. Alanyl Aminopeptidase (Cys-Gly), EC 3.4.11.1, 3.4.11.2, 3.4.11.23, 3.4.13.-, 3.4.13.18
   L-cysteinylglycine + H2O -> L-cysteine + Glycine  (cytosol)
   Genes: ECPA31_RS23635 or ECPA31_RS00730 or ECPA31_RS09965 or ECPA31_RS19700 or ECPA31_RS12870 or (ECPA31_RS28940 or ECPA31_RS28945) or ECPA31_RS09325 or (ECPA31_RS00505 or ECPA31_RS28940 or ECPA31_RS28945)

4. Gamma-Glutamylcysteine Synthetase, EC 6.3.2.2
   ATP + L-cysteine + L-glutamate -> ADP + gamma-L-Glutamyl-L-cysteine + H+ + phosphate  (cytosol)
   Genes: ECPA31_RS08660

5. Glutathione Synthetase, EC 6.3.2.3
   ATP + gamma-L-Glutamyl-L-cysteine + Glycine -> ADP + Reduced glutathione + H+ + phosphate  (cytosol)
   Genes: ECPA31_RS07350

6. Glutathione Peroxidase, EC 1.11.1.9
   2 Reduced glutathione + Hydrogen peroxide -> Oxidized glutathione + 2 H2O  (cytosol)
   Genes: ECPA31_RS14325

7. glutathione disulfide reductase, EC 1.8.1.7
   2 Reduced glutathione + NADP+ <-> Oxidized glutathione + H+ + NADPH  (cytosol)
   Genes: ECPA31_RS04700

8. Gamma-glutamyltransferase, EC 2.3.2.2
   L-cysteinylglycine + L-glutamate -> Reduced glutathione + H2O  (cytosol)
   Genes: ECPA31_RS05095